EMBL GEMs Porphyromonas gingivicanis JCM 15907: Transport, Outer Membrane
Organism: Porphyromonas gingivicanis JCM 15907
9 reactions.
The model file names no subsystems; reactions are grouped by the subsystem or pathway that their identifiers have in BiGG, VMH, KEGG or MetaCyc, so a group may be only a fragment of its pathway.

1. 2-oxobutanoate transport via diffusion (extracellular to periplasm)
   2-Oxobutanoate [extracellular space] ⇌ 2-Oxobutanoate [periplasm]

2. Adenosine transport via diffusion (extracellular to periplasm)
   Adenosine [extracellular space] ⇌ Adenosine [periplasm]

3. Butanol transport via diffusion (extracellular to periplasm)
   Butanol [extracellular space] ⇌ Butanol [periplasm]

4. Deoxyadenosine transport via diffusion (extracellular to periplasm)
   Deoxyadenosine [extracellular space] ⇌ Deoxyadenosine [periplasm]

5. Deoxycytidine transport via diffusion (extracellular to periplasm)
   Deoxycytidine [extracellular space] ⇌ Deoxycytidine [periplasm]

6. Deoxyuridine transport via diffusion (extracellular to periplasm)
   Deoxyuridine [extracellular space] ⇌ Deoxyuridine [periplasm]

7. Inosine transport via diffusion (extracellular to periplasm)
   Inosine [extracellular space] ⇌ Inosine [periplasm]

8. KDO(2)-lipid IV A transport via vector (periplasm to extracellular)
   KDO(2)-lipid IV(A) [periplasm] → KDO(2)-lipid IV(A) [extracellular space]

9. Uridine transport via diffusion (extracellular to periplasm)
   Uridine [extracellular space] ⇌ Uridine [periplasm]